Generated from BioCyc Pathway/Genome Database (SystemsBioinformatics/pub-data): GLUAMCAT-PWY, PWY-6517
Organism: Lactiplantibacillus plantarum WCFS1
5 reactions and 2 genes.
The model file names no subsystems; reactions are grouped by the subsystem or pathway that their identifiers have in BiGG, VMH, KEGG or MetaCyc, so a group may be only a fragment of its pathway.

1. NAG6PDEACET-RXN-CPD-16168/WATER//CPD-13469/ACET.32., EC 3.5.1.25
   N-acetyl-alpha-D-glucosamine 6-phosphate + H2O -> alpha-D-glucosamine 6-phosphate + acetate  (CCO-CYTOSOL)
   Genes: lp_0562

2. 2-amino-2-deoxy-D-glucose-6-phosphate aminohydrolase (ketol isomerizing) (GLUCOSAMINE-6-P-DEAMIN-RXN), EC 3.5.99.6
   alpha-D-glucosamine 6-phosphate + H2O <-> beta-D-fructofuranose 6-phosphate + ammonium  (CCO-CYTOSOL)
   Genes: lp_0226

3. NAG6PDEACET-RXN-CPD-16168/WATER//D-GLUCOSAMINE-6-P/ACET.40., EC 3.5.1.25
   N-acetyl-alpha-D-glucosamine 6-phosphate + H2O -> D-glucosamine 6-phosphate + acetate  (CCO-CYTOSOL)
   Genes: lp_0562

4. NAG6PDEACET-RXN-N-ACETYL-D-GLUCOSAMINE-6-P/WATER//CPD-13469/ACET.49., EC 3.5.1.25
   N-acetyl-D-glucosamine 6-phosphate + H2O -> alpha-D-glucosamine 6-phosphate + acetate  (CCO-CYTOSOL)
   Genes: lp_0562

5. N-Acetyl-D-glucosamine-6-phosphate amidohydrolase (NAG6PDEACET-RXN), EC 3.5.1.25
   N-acetyl-D-glucosamine 6-phosphate + H2O -> D-glucosamine 6-phosphate + acetate  (CCO-CYTOSOL)
   Genes: lp_0562